A KEGG organism pathway
Organism: Riemerella anatipestifer CH3 (Prokaryotes > Bacteria > Bacteroidota > Riemerella)
Derived from the reference map by orthology, which does not show that the pathway is active here.

## Reactions
Nicotinate D-ribonucleotide <=> Deamino-NAD+. ATP + Nicotinate D-ribonucleotide <=> Diphosphate + Deamino-NAD+ (R03005, EC 2.7.7.18). Catalysed by nicotinate-nucleotide adenylyltransferase: M949_1472.
Deamino-NAD+ => NAD+. ATP + Deamino-NAD+ + Ammonia <=> AMP + Diphosphate + NAD+ (R00189, EC 6.3.1.5). Catalysed by NAD+ synthase: M949_0679.
Succinate semialdehyde => Succinate. Succinate semialdehyde + NAD+ + H2O <=> Succinate + NADH + H+ (R00713, EC 1.2.1.16). Catalysed by succinate-semialdehyde dehydrogenase / glutarate-semialdehyde dehydrogenase: M949_1383.
Succinate semialdehyde => Succinate. Succinate semialdehyde + NADP+ + H2O <=> Succinate + NADPH + H+ (R00714, EC 1.2.1.16, 1.2.1.79). Catalysed by succinate-semialdehyde dehydrogenase / glutarate-semialdehyde dehydrogenase: M949_1383.
Nicotinate D-ribonucleotide <=> Nicotinate. Nicotinate D-ribonucleotide + Diphosphate + ADP + Orthophosphate <=> Nicotinate + 5-Phospho-alpha-D-ribose 1-diphosphate + ATP + H2O + H+ (R01724, EC 6.3.4.21). Catalysed by nicotinate phosphoribosyltransferase: M949_0941.
Nicotinate D-ribonucleotide => Nicotinate D-ribonucleoside. Nicotinate D-ribonucleotide + H2O <=> Nicotinate D-ribonucleoside + Orthophosphate (R03346, EC 3.1.3.5). Catalysed by 5'-nucleotidase: M949_2023; 5'/3'-nucleotidase: M949_1160; 5'-nucleotidase / UDP-sugar diphosphatase: M949_2022.
Nicotinate D-ribonucleoside <=> Nicotinate. Nicotinate D-ribonucleoside + Orthophosphate <=> Nicotinate + alpha-D-Ribose 1-phosphate + H+ (R02295, EC 2.4.2.1). Catalysed by purine-nucleoside phosphorylase: M949_1702.
Nicotinamide => Nicotinate. Nicotinamide + H2O <=> Nicotinate + Ammonia (R01268, EC 3.5.1.19). Catalysed by nicotinamidase/pyrazinamidase: M949_2103.
Nicotinamide D-ribonucleotide <=> NAD+. ATP + Nicotinamide D-ribonucleotide <=> Diphosphate + NAD+ (R00137, EC 2.7.7.18). Catalysed by nicotinate-nucleotide adenylyltransferase: M949_1472.
NAD+ => NADP+. ATP + NAD+ <=> ADP + NADP+ (R00104, EC 2.7.1.23). Catalysed by NAD+ kinase: M949_1421.
NAD+ => Nicotinamide. NAD+ + Histone N6-acetyl-L-lysine + H2O <=> Nicotinamide + Histone-L-lysine + O-Acetyl-ADP-ribose + H+ (R10633, EC 2.3.1.286). Catalysed by NAD-dependent protein deacetylase/lipoamidase: M949_0308.
NAD+ => Nicotinamide. NAD+ + Protein N6-acetyl-L-lysine + H2O <=> Nicotinamide + Protein lysine + O-Acetyl-ADP-ribose + H+ (R10634, EC 2.3.1.286). Catalysed by NAD-dependent protein deacetylase/lipoamidase: M949_0308.
Nicotinamide D-ribonucleotide => Nicotinamide-beta-riboside. Nicotinamide D-ribonucleotide + H2O <=> Nicotinamide-beta-riboside + Orthophosphate (R02323, EC 3.1.3.5). Catalysed by 5'-nucleotidase: M949_2023; 5'/3'-nucleotidase: M949_1160; 5'-nucleotidase / UDP-sugar diphosphatase: M949_2022.
Nicotinamide-beta-riboside <=> Nicotinamide. Nicotinamide-beta-riboside + Orthophosphate <=> Nicotinamide + alpha-D-Ribose 1-phosphate (R02294, EC 2.4.2.1). Catalysed by purine-nucleoside phosphorylase: M949_1702.

Name of this pathway: Nicotinate and nicotinamide metabolism - Riemerella anatipestifer CH3
KEGG pathway rat00760
Class: Metabolism > Metabolism of cofactors and vitamins
